One subsystem of GCA_051201525.1 (dienerlab/2026_strain_course), a genome-scale metabolic model of an organism or community that the file does not name: 13 reactions and 6 genes.

1. Acetyl-CoA carbon-dioxide ligase, EC 2.1.3.15
   Acetyl-CoA + carboxybiotin → Malonyl-CoA + BIOT  (cytosol)
   Genes: CP170812_1_1155 and CP170812_1_1156

2. Malonyl-CoA:[acyl-carrier-protein] S-malonyltransferase, EC 2.3.1.39
   Malonyl-CoA + ACP → CoA + Malonyl-acyl-carrierprotein-  (cytosol)
   Genes: CP170812_1_1160

3. Octanoyl-[acyl-carrier protein]:malonyl-[acyl-carrier-protein] C-acyltransferase (decarboxylating), EC 2.3.1.179, 2.3.1.41
   H+ + Octanoyl-ACP + Malonyl-acyl-carrierprotein- → CO2 + 3-oxodecanoyl-acp + ACP  (cytosol)
   Genes: CP170812_1_1157 or CP170812_1_1162

4. acetyl-CoA:[acyl-carrier-protein] S-acetyltransferase, EC 2.3.1.180
   Acetyl-CoA + ACP ⇌ CoA + Acetyl-ACP  (cytosol)
   Genes: CP170812_1_1157

5. Acyl-[acyl-carrier-protein]:malonyl-[acyl-carrier-protein] C-acyltransferase (decarboxylating), EC 2.3.1.179, 2.3.1.41
   H+ + Malonyl-acyl-carrierprotein- + Acetyl-ACP → CO2 + Acetoacetyl-ACP + ACP  (cytosol)
   Genes: CP170812_1_1157 or CP170812_1_1162

6. Tetradecanoyl-[acyl-carrier protein]:malonyl-[acyl-carrier-protein] C-acyltransferase (decarboxylating), EC 2.3.1.179, 2.3.1.41
   H+ + Myristoyl-ACP + Malonyl-acyl-carrierprotein- → CO2 + 3-oxohexadecanoyl-acp + ACP  (cytosol)
   Genes: CP170812_1_1157 or CP170812_1_1162

7. dodecanoyl-[acyl-carrier-protein]:malonyl-[acyl-carrier-protein] C-acyltransferase (decarboxylating), EC 2.3.1.179, 2.3.1.41
   H+ + Dodecanoyl-ACP + Malonyl-acyl-carrierprotein- → CO2 + 3-oxotetradecanoyl-acp + ACP  (cytosol)
   Genes: CP170812_1_1157 or CP170812_1_1162

8. butyryl-[acyl-carrier protein]:malonyl-[acyl-carrier-protein] C-acyltransferase (decarboxylating), EC 2.3.1.179, 2.3.1.41
   H+ + Butyryl-ACP + Malonyl-acyl-carrierprotein- → CO2 + 3-Oxohexanoyl-[acp] + ACP  (cytosol)
   Genes: CP170812_1_1157 or CP170812_1_1162

9. Decanoyl-[acyl-carrier protein]:malonyl-[acyl-carrier-protein] C-acyltransferase (decarboxylating), EC 2.3.1.179, 2.3.1.41
   H+ + Decanoyl-ACP + Malonyl-acyl-carrierprotein- → CO2 + 3-oxododecanoyl-acp + ACP  (cytosol)
   Genes: CP170812_1_1157 or CP170812_1_1162

10. hexanoyl-[acyl-carrier protein]:malonyl-[acyl-carrier-protein] C-acyltransferase (decarboxylating), EC 2.3.1.179, 2.3.1.41
   H+ + Hexanoyl-ACP + Malonyl-acyl-carrierprotein- → CO2 + 3-oxooctanoyl-acp + ACP  (cytosol)
   Genes: CP170812_1_1157 or CP170812_1_1162

11. beta-ketoacyl-ACP synthase (2), EC 2.3.1.180
   H+ + Acetyl-CoA + Malonyl-acyl-carrierprotein- → CO2 + CoA + Acetoacetyl-ACP  (cytosol)
   Genes: CP170812_1_1157

12. Acetyl-CoA:carbon-dioxide ligase (ADP-forming), EC 2.1.3.15
   Acetyl-CoA + Carboxybiotin-carboxyl-carrier protein → Malonyl-CoA + Holo-[carboxylase]  (cytosol)
   Genes: CP170812_1_1155 and CP170812_1_1156

13. dTDP-4-amino-4,6-dideoxy-D-glucose acetyltransferase, EC 4.6.1.12
   Acetyl-CoA + dTDP-4-amino-4,6-dideoxy-D-galactose → H+ + CoA + dTDP-4-acetamido-4,6-dideoxy-D-galactose  (cytosol)
   Genes: CP170812_1_1160 or CP170812_1_2313

Subsystem: fatty acid biosynthesis initiation I